Metabolic pathways - Ahaetulla prasina (Asian vine snake) (part 4 of 14)
KEGG pathway apri01100
Organism: Ahaetulla prasina (Asian vine snake) (Eukaryotes > Animals > Reptiles > Squamata)
The steps and any description are KEGG's general ones. This genome's genes are matched to them by orthology.

Tetrahydrobiopterin biosynthesis, GTP => BH4 (module M00842, complete in this genome)
(5) 7,8-Dihydroneopterin 3'-triphosphate <=> 6-Pyruvoyltetrahydropterin. 7,8-Dihydroneopterin 3'-triphosphate <=> 6-Pyruvoyltetrahydropterin + Triphosphate (R04286, EC 4.2.3.12). Catalysed by 6-pyruvoyltetrahydropterin/6-carboxytetrahydropterin synthase: PTS (131203601), 131203928.
(6) 6-Pyruvoyltetrahydropterin <=> Tetrahydrobiopterin. Tetrahydrobiopterin + 2 NADP+ <=> 6-Pyruvoyltetrahydropterin + 2 NADPH + 2 H+ (R08208, EC 1.1.1.153). Catalysed by sepiapterin reductase: SPR (131203538).

Pyrimidine deoxyribonucleotide biosynthesis, UDP => dTTP (module M00938, complete in this genome)
(1) UDP <=> dUDP. Reaction R02018 (RRM1, RRM2B, RRM2), as in step 7 of module M00053.
(2) dUDP <=> dUTP. Reaction R02331 (NME3, NME4, 131193645, NME6, AK9), as in step 8 of module M00053.
(3) dUTP <=> dUMP. dUTP + H2O <=> dUMP + Diphosphate (R02100, EC 3.6.1.23). Catalysed by dUTP diphosphatase: DUT (131184664).
(4) dUMP <=> dTMP. dUMP + 5,10-Methylenetetrahydrofolate <=> Dihydrofolate + dTMP (R02101, EC 2.1.1.45). Catalysed by thymidylate synthase: TYMS (131194278).
(5) dTMP <=> dTDP. ATP + dTMP <=> ADP + dTDP (R02094, EC 2.7.4.9). Catalysed by dTMP kinase: DTYMK (131201313).
(6) dTDP <=> dTTP. ATP + dTDP <=> ADP + dTTP (R02093, EC 2.7.4.6). Catalysed by nucleoside-diphosphate kinase: NME3, NME4, 131193645, NME6; adenylate/nucleoside-diphosphate kinase: AK9.

C19-Steroid hormone biosynthesis, pregnenolone => testosterone => dihydrotestosterone (module M00976, complete in this genome)
(1) Pregnenolone <=> 17alpha-Hydroxypregnenolone. Reaction R03783 (131200733), as in step 1 of module M00977.
(2) 17alpha-Hydroxypregnenolone <=> Dehydroepiandrosterone. Reaction R08517 (131200733), as in step 2 of module M00110.
(3) Dehydroepiandrosterone <=> Androstenedione. Reaction R01837 (HSD3B1), as in step 3 of module M00110.
(4) Androstenedione <=> Testosterone. Testosterone + NAD+ <=> Androstenedione + NADH + H+ (R01836, EC 1.1.1.239). Catalysed by 17beta-estradiol 17-dehydrogenase / 3alpha(17beta)-hydroxysteroid dehydrogenase (NAD+): HSD17B2 (131184233); 17beta-estradiol 17-dehydrogenase / all-trans-retinol dehydrogenase (NAD+) / 3alpha(17beta)-hydroxysteroid dehydrogenase (NAD+): 131192991, HSD17B6; 17beta-estradiol 17-dehydrogenase / 3alpha(17beta)-hydroxysteroid dehydrogenase (NAD+) / 3-oxoacyl-[acyl-carrier protein] reductase alpha subunit: HSD17B8 (131192799). Alternatively: Testosterone + NADP+ <=> Androstenedione + NADPH + H+ (R01838, EC 1.1.1.64). Catalysed by testosterone 17beta-dehydrogenase (NADP+): HSD17B3.
(5) Testosterone <=> Dihydrotestosterone. Dihydrotestosterone + NADP+ <=> Testosterone + NADPH + H+ (R02497, EC 1.3.1.22). Catalysed by 3-oxo-5-alpha-steroid 4-dehydrogenase 1: SRD5A1; 3-oxo-5-alpha-steroid 4-dehydrogenase 2: SRD5A2 (131189222); 3-oxo-5-alpha-steroid 4-dehydrogenase 3 / polyprenol reductase: SRD5A3 (131203383).

C21-Steroid hormone biosynthesis, progesterone => cortisol/cortisone (module M00109, complete in this genome)
(1) Progesterone <=> 17alpha-Hydroxyprogesterone. Progesterone + [Reduced NADPH---hemoprotein reductase] + Oxygen <=> 17alpha-Hydroxyprogesterone + [Oxidized NADPH---hemoprotein reductase] + H2O (R02211, EC 1.14.14.19). Catalysed by steroid 17alpha-monooxygenase / 17alpha-hydroxyprogesterone deacetylase: 131200733.
(2) 17alpha-Hydroxyprogesterone <=> 11-Deoxycortisol. 17alpha-Hydroxyprogesterone + [Reduced NADPH---hemoprotein reductase] + Oxygen <=> 11-Deoxycortisol + [Oxidized NADPH---hemoprotein reductase] + H2O (R03326, EC 1.14.14.16). Catalysed by steroid 21-monooxygenase: 131190360.
(3) 11-Deoxycortisol <=> Cortisol. 11-Deoxycortisol + 2 Reduced ferredoxin + Oxygen + 2 H+ <=> Cortisol + 2 Oxidized ferredoxin + H2O (R02843, EC 1.14.15.4). Catalysed by steroid 11beta-monooxygenase: 131196363.
(4) Cortisol <=> Cortisone. Cortisol + NAD+ <=> Cortisone + NADH + H+ (R02834, EC 1.1.1.-). Catalysed by corticosteroid 11-beta-dehydrogenase isozyme 2: 131184350. Alternatively: Cortisol + NADP+ <=> Cortisone + NADPH + H+ (R02836, EC 1.1.1.146). Catalysed by corticosteroid 11-beta-dehydrogenase isozyme 1: 131185787.

Guanine ribonucleotide biosynthesis, IMP => GDP,GTP (module M00050, complete in this genome)
(1) IMP <=> Xanthosine 5'-phosphate. IMP + NAD+ + H2O <=> Xanthosine 5'-phosphate + NADH + H+ (R01130, EC 1.1.1.205). Catalysed by IMP dehydrogenase: IMPDH2 (131190842), IMPDH1 (131202166).
(2) Xanthosine 5'-phosphate <=> GMP. ATP + Xanthosine 5'-phosphate + Ammonia <=> AMP + Diphosphate + GMP (R01230, EC 6.3.5.2). Catalysed by GMP synthase (glutamine-hydrolysing): GMPS (131200914). Alternatively: ATP + Xanthosine 5'-phosphate + L-Glutamine + H2O <=> AMP + Diphosphate + GMP + L-Glutamate (R01231, EC 6.3.5.2). Catalysed by GMP synthase (glutamine-hydrolysing): GMPS.
(3) GMP <=> GDP. ATP + GMP <=> ADP + GDP (R00332, EC 2.7.4.8). Catalysed by guanylate kinase: GUK1 (131196749).
(4) GDP <=> GTP. ATP + GDP <=> ADP + GTP (R00330, EC 2.7.4.6). Catalysed by nucleoside-diphosphate kinase: NME3, NME4, 131193645, NME6; adenylate/nucleoside-diphosphate kinase: AK9.

Pyrimidine ribonucleotide biosynthesis, UMP => UDP/UTP,CDP/CTP (module M00052, complete in this genome)
(1) UMP <=> UDP. ATP + UMP <=> ADP + UDP (R00158, EC 2.7.4.14). Catalysed by UMP-CMP kinase: CMPK1 (131194428); UMP-CMP kinase 2, mitochondrial: CMPK2 (131195796).
(2) UDP <=> UTP. ATP + UDP <=> ADP + UTP (R00156, EC 2.7.4.6). Catalysed by nucleoside-diphosphate kinase: NME3, NME4, 131193645, NME6; adenylate/nucleoside-diphosphate kinase: AK9.
(3) UTP <=> CTP. ATP + UTP + Ammonia <=> ADP + Orthophosphate + CTP (R00571, EC 6.3.4.2). Catalysed by CTP synthase: CTPS2 (131200220), CTPS1 (131204479). Alternatively: ATP + UTP + L-Glutamine + H2O <=> ADP + Orthophosphate + CTP + L-Glutamate (R00573, EC 6.3.4.2). Catalysed by CTP synthase: CTPS2, CTPS1.
(4) CTP <=> CDP. ATP + CDP <=> ADP + CTP (R00570, EC 2.7.4.6). Catalysed by nucleoside-diphosphate kinase: NME3, NME4, 131193645, NME6; adenylate/nucleoside-diphosphate kinase: AK9.

C1-unit interconversion, eukaryotes (module M00141, complete in this genome)
(1) Tetrahydrofolate <=> 5,10-Methylenetetrahydrofolate. 5,10-Methylenetetrahydrofolate + Glycine + H2O <=> Tetrahydrofolate + L-Serine (R00945, EC 2.1.2.1). Catalysed by glycine hydroxymethyltransferase: SHMT1 (131185119), SHMT2 (131192355).
(2) 5,10-Methylenetetrahydrofolate <=> 5,10-Methenyltetrahydrofolate. 5,10-Methylenetetrahydrofolate + NADP+ <=> 5,10-Methenyltetrahydrofolate + NADPH (R01220, EC 1.5.1.5). Catalysed by methylenetetrahydrofolate dehydrogenase (NADP+) / methenyltetrahydrofolate cyclohydrolase / formyltetrahydrofolate synthetase: MTHFD1 (131187997). Alternatively: 5,10-Methylenetetrahydrofolate + NAD+ <=> 5,10-Methenyltetrahydrofolate + NADH (R01218, EC 1.5.1.15). Catalysed by methylenetetrahydrofolate dehydrogenase(NAD+) / 5,10-methenyltetrahydrofolate cyclohydrolase: MTHFD2L (131198322), MTHFD2 (131204019).
(3) 5,10-Methenyltetrahydrofolate <=> 10-Formyltetrahydrofolate. 5,10-Methenyltetrahydrofolate + H2O <=> 10-Formyltetrahydrofolate + H+ (R01655, EC 3.5.4.9). Catalysed by methylenetetrahydrofolate dehydrogenase (NADP+) / methenyltetrahydrofolate cyclohydrolase / formyltetrahydrofolate synthetase: MTHFD1; methylenetetrahydrofolate dehydrogenase(NAD+) / 5,10-methenyltetrahydrofolate cyclohydrolase: MTHFD2L, MTHFD2.
(4) 10-Formyltetrahydrofolate <=> Tetrahydrofolate. Tetrahydrofolate + Formate + ATP <=> ADP + Orthophosphate + 10-Formyltetrahydrofolate (R00943, EC 6.3.4.3). Catalysed by methylenetetrahydrofolate dehydrogenase (NADP+) / methenyltetrahydrofolate cyclohydrolase / formyltetrahydrofolate synthetase: MTHFD1; monofunctional C1-tetrahydrofolate synthase, mitochondrial: MTHFD1L (131191454).

Catecholamine biosynthesis, tyrosine => dopamine => noradrenaline => adrenaline (module M00042, complete in this genome)
(1) L-Tyrosine <=> 3,4-Dihydroxy-L-phenylalanine. L-Tyrosine + Oxygen <=> 3,4-Dihydroxy-L-phenylalanine + H2O (R00731, EC 1.14.18.1). Catalysed by tyrosinase: TYR (131199856). Alternatively: Tetrahydrobiopterin + L-Tyrosine + Oxygen <=> 3,4-Dihydroxy-L-phenylalanine + Dihydrobiopterin + H2O (R01815, EC 1.14.16.2). Catalysed by tyrosine 3-monooxygenase: TH (131188891), 131202575.
(2) 3,4-Dihydroxy-L-phenylalanine <=> Dopamine. 3,4-Dihydroxy-L-phenylalanine <=> Dopamine + CO2 (R02080, EC 4.1.1.28). Catalysed by aromatic-L-amino-acid/L-tryptophan decarboxylase: DDC (131197519).
(3) Dopamine <=> L-Noradrenaline. Dopamine + 2 Ascorbate + Oxygen <=> L-Noradrenaline + 2 Monodehydroascorbate + H2O (R02535, EC 1.14.17.1). Catalysed by dopamine beta-monooxygenase: DBH (131186228).
(4) L-Noradrenaline <=> L-Adrenaline. S-Adenosyl-L-methionine + L-Noradrenaline <=> S-Adenosyl-L-homocysteine + L-Adrenaline (R02533, EC 2.1.1.28). Catalysed by phenylethanolamine N-methyltransferase: PNMT (131197796).

Pentose phosphate pathway, oxidative phase, glucose-6P => ribulose-5P (module M00006, complete in this genome)
(1) beta-D-Glucose 6-phosphate <=> D-Glucono-1,5-lactone 6-phosphate. beta-D-Glucose 6-phosphate + NADP+ <=> D-Glucono-1,5-lactone 6-phosphate + NADPH + H+ (R02736, EC 1.1.1.363, 1.1.1.49). Catalysed by glucose-6-phosphate 1-dehydrogenase: G6PD (131191442); hexose-6-phosphate dehydrogenase: H6PD (131187041). Alternatively: beta-D-Glucose 6-phosphate + NAD+ <=> D-Glucono-1,5-lactone 6-phosphate + NADH + H+ (R10907, EC 1.1.1.363). Catalysed by glucose-6-phosphate 1-dehydrogenase: G6PD.
(2) D-Glucono-1,5-lactone 6-phosphate <=> 6-Phospho-D-gluconate. D-Glucono-1,5-lactone 6-phosphate + H2O <=> 6-Phospho-D-gluconate (R02035, EC 3.1.1.31). Catalysed by 6-phosphogluconolactonase: PGLS (131190278); hexose-6-phosphate dehydrogenase: H6PD.
(3) 6-Phospho-D-gluconate <=> D-Ribulose 5-phosphate. 6-Phospho-D-gluconate + NADP+ <=> D-Ribulose 5-phosphate + CO2 + NADPH + H+ (R01528, EC 1.1.1.44). Catalysed by 6-phosphogluconate dehydrogenase: PGD (131187109). Alternatively: 6-Phospho-D-gluconate + NAD+ <=> D-Ribulose 5-phosphate + CO2 + NADH + H+ (R10221, EC 1.1.1.343). Catalysed by 6-phosphogluconate dehydrogenase: PGD.

Coenzyme A biosynthesis, pantothenate => CoA (module M00120, complete in this genome)
(1) Pantothenate <=> D-4'-Phosphopantothenate. ATP + Pantothenate <=> ADP + D-4'-Phosphopantothenate (R03018, EC 2.7.1.33). Catalysed by type II pantothenate kinase: 131190305, PANK1 (131200881), PANK2 (131203370).
(2) D-4'-Phosphopantothenate <=> (R)-4'-Phosphopantothenoyl-L-cysteine. ATP + D-4'-Phosphopantothenate + L-Cysteine <=> AMP + Diphosphate + (R)-4'-Phosphopantothenoyl-L-cysteine (R04230, EC 6.3.2.51). Catalysed by phosphopantothenate---cysteine ligase (ATP): PPCS (131187008).
(3) (R)-4'-Phosphopantothenoyl-L-cysteine <=> Pantetheine 4'-phosphate. (R)-4'-Phosphopantothenoyl-L-cysteine <=> Pantetheine 4'-phosphate + CO2 (R03269, EC 4.1.1.36). Catalysed by phosphopantothenoylcysteine decarboxylase: PPCDC (131184879).
(4) Pantetheine 4'-phosphate <=> Dephospho-CoA. ATP + Pantetheine 4'-phosphate <=> Diphosphate + Dephospho-CoA (R03035, EC 2.7.7.3). Catalysed by phosphopantetheine adenylyltransferase / dephospho-CoA kinase: COASY (131197118).
(5) Dephospho-CoA <=> CoA. ATP + Dephospho-CoA <=> ADP + CoA (R00130, EC 2.7.1.24). Catalysed by phosphopantetheine adenylyltransferase / dephospho-CoA kinase: COASY.

Sphingosine biosynthesis (module M00099, complete in this genome)
(1) Palmitoyl-CoA <=> 3-Dehydrosphinganine. Palmitoyl-CoA + L-Serine <=> 3-Dehydrosphinganine + CoA + CO2 (R01281, EC 2.3.1.50). Catalysed by serine palmitoyltransferase: SPTLC2 (131187802), SPTLC1 (131191392), SPTLC3 (131197500).
(2) 3-Dehydrosphinganine <=> Sphinganine. Sphinganine + NADP+ <=> 3-Dehydrosphinganine + NADPH + H+ (R02978, EC 1.1.1.102). Catalysed by 3-dehydrosphinganine reductase: KDSR (131195634).
(3) Sphinganine <=> Dihydroceramide. Acyl-CoA + Sphinganine <=> CoA + Dihydroceramide (R06517, EC 2.3.1.291, 2.3.1.297, 2.3.1.298, 2.3.1.299). Catalysed by sphingoid base N-stearoyltransferase: CERS1 (131188293); sphingoid base N-palmitoyltransferase: CERS5 (131190826), CERS6 (131202319); very-long-chain ceramide synthase: CERS2 (131186542), 131188403, CERS4 (131188429); very-long-chain ceramide synthase / ultra-long-chain ceramide synthase: CERS3 (131184918).
(4) Dihydroceramide <=> N-Acylsphingosine. Dihydroceramide + 2 Ferrocytochrome b5 + Oxygen + 2 H+ <=> N-Acylsphingosine + 2 Ferricytochrome b5 + 2 H2O (R06519, EC 1.14.19.17). Catalysed by sphingolipid 4-desaturase/C4-monooxygenase: DEGS2 (131187912), DEGS1 (131189350).
(5) N-Acylsphingosine <=> Sphingosine. N-Acylsphingosine + H2O <=> Fatty acid + Sphingosine (R01494, EC 3.5.1.23). Catalysed by alkaline ceramidase: ACER1 (131188443), ACER2 (131191730); acid ceramidase: ASAH1 (131202925); neutral ceramidase: ASAH2 (131200389).

N-glycan precursor trimming (module M00073, complete in this genome)
(1) (Glc)3 (GlcNAc)2 (Man)9 (Asn)1 <=> (Glc)2 (GlcNAc)2 (Man)9 (Asn)1. H2O + G00009 <=> beta-D-Glucose + G00171 (R05979, EC 3.2.1.106). Catalysed by mannosyl-oligosaccharide glucosidase: MOGS (131202756).
(2) (Glc)2 (GlcNAc)2 (Man)9 (Asn)1 <=> (Glc)1 (GlcNAc)2 (Man)9 (Asn)1. H2O + G00171 <=> D-Glucose + G00010 (R05980, EC 3.2.1.207). Catalysed by mannosyl-oligosaccharide alpha-1,3-glucosidase: 131186483.
(3) (Glc)1 (GlcNAc)2 (Man)9 (Asn)1 <=> (GlcNAc)2 (Man)9 (Asn)1. H2O + G00010 <=> D-Glucose + G00011 (R05981, EC 3.2.1.207). Catalysed by mannosyl-oligosaccharide alpha-1,3-glucosidase: 131186483.
(4) (GlcNAc)2 (Man)9 (Asn)1 <=> (GlcNAc)2 (Man)8 (Asn)1. H2O + G00011 <=> D-Mannose + G10694 (R06722, EC 3.2.1.209). Catalysed by endoplasmic reticulum Man9GlcNAc2 1,2-alpha-mannosidase: MAN1B1 (131186017).
(5) (GlcNAc)2 (Man)8 (Asn)1 <=> (GlcNAc)2 (Man)5 (Asn)1. G10694 + 3 H2O <=> G00012 + 3 D-Mannose (R12479, EC 3.2.1.113). Catalysed by mannosyl-oligosaccharide alpha-1,2-mannosidase: MAN1A2 (131191431), MAN1A1 (131193103), MAN1C1 (131204141).

Keratan sulfate degradation (module M00079, complete in this genome)
(1) Keratan sulfate <=> (Gal)2 (GlcNAc)2 (S)3. Reaction R07805. No gene is listed for this step.
(2) (Gal)2 (GlcNAc)2 (S)3 <=> (Gal)2 (GlcNAc)2 (S)2. G01945 + H2O <=> G01977 + Sulfate (R07806, EC 3.1.6.4). Catalysed by N-acetylgalactosamine-6-sulfatase: GALNS (131184122).
(3) (Gal)2 (GlcNAc)2 (S)2 <=> (Gal)1 (GlcNAc)2 (S)2. G01977 + H2O <=> G13073 + D-Galactose (R07807, EC 3.2.1.23). Catalysed by beta-galactosidase: GLB1 (131198846).
(4) (Gal)1 (GlcNAc)2 (S)2 <=> (Gal)1 (GlcNAc)2 (S)1. G13073 + H2O <=> G13074 + Sulfate (R07808, EC 3.1.6.14). Catalysed by N-acetylglucosamine-6-sulfatase: GNS, 131203847.
(5) (Gal)1 (GlcNAc)2 (S)1 <=> (Gal)1 (GlcNAc)1 (S)1. G13074 + H2O <=> G01391 + N-Acetyl-D-glucosamine (R07809, EC 3.2.1.52). Catalysed by hexosaminidase: HEXA (131184637), HEXB (131191246).
* Alternative to steps 4-5: (Gal)1 (GlcNAc)2 (S)2 <=> (Gal)1 (GlcNAc)1 (S)1. G13073 + H2O <=> G01391 + N-Acetyl-D-glucosamine 6-sulfate (R07810, EC 3.2.1.52). Catalysed by hexosaminidase: HEXA, HEXB.

Guanine ribonucleotide degradation, GMP => Urate (module M00959, complete in this genome)
(1) GMP <=> Guanosine. GMP + H2O <=> Guanosine + Orthophosphate (R01227, EC 3.1.3.5). Catalysed by 5'-nucleotidase: NT5M, 131185334, NT5C, NT5C1B, NT5C2, 131203746, NT5C1A; 5'-nucleotidase: NT5E.
(2) Guanosine <=> Guanine. Guanosine + Orthophosphate <=> Guanine + alpha-D-Ribose 1-phosphate (R02147, EC 2.4.2.1). Catalysed by purine-nucleoside phosphorylase: PNP; purine-nucleoside/S-methyl-5'-thioadenosine phosphorylase / adenosine deaminase: LACC1.
(3) Guanine <=> Xanthine. Guanine + H2O <=> Xanthine + Ammonia (R01676, EC 3.5.4.3). Catalysed by guanine deaminase: GDA (131189597).
(4) Xanthine <=> Urate. Reaction R02103 (XDH), as in step 7 of module M00958. Alternatively: Reaction R02107 (XDH), as in step 7 of module M00958.

CMP-Neu5Ac/Neu5Gc biosynthesis, animals, UDP-GlcNAc => CMP-Neu5Ac => CMP-Neu5Gc (module M00955, complete in this genome)
(1) UDP-N-acetyl-alpha-D-glucosamine <=> N-Acetyl-D-mannosamine. UDP-N-acetyl-alpha-D-glucosamine + H2O <=> N-Acetyl-D-mannosamine + UDP (R00414, EC 3.2.1.183). Catalysed by bifunctional UDP-N-acetylglucosamine 2-epimerase / N-acetylmannosamine kinase: GNE (131189786).
(2) N-Acetyl-D-mannosamine <=> N-Acetyl-D-mannosamine 6-phosphate. ATP + N-Acetyl-D-mannosamine <=> ADP + N-Acetyl-D-mannosamine 6-phosphate (R02705, EC 2.7.1.60). Catalysed by bifunctional UDP-N-acetylglucosamine 2-epimerase / N-acetylmannosamine kinase: GNE.
(3) N-Acetyl-D-mannosamine 6-phosphate <=> N-Acetylneuraminate 9-phosphate. N-Acetylneuraminate 9-phosphate + Orthophosphate <=> N-Acetyl-D-mannosamine 6-phosphate + Phosphoenolpyruvate + H2O (R04435, EC 2.5.1.56, 2.5.1.57). Catalysed by sialic acid synthase: NANS (131193653).
(4) N-Acetylneuraminate 9-phosphate <=> N-Acetylneuraminate. N-Acetylneuraminate 9-phosphate + H2O <=> N-Acetylneuraminate + Orthophosphate (R01805, EC 3.1.3.29). Catalysed by N-acylneuraminate-9-phosphatase: NANP (131188822).
(5) N-Acetylneuraminate <=> CMP-N-acetylneuraminate. CTP + N-Acetylneuraminate <=> Diphosphate + CMP-N-acetylneuraminate (R01117, EC 2.7.7.43). Catalysed by N-acylneuraminate/3-deoxy-D-glycero-D-galacto-nononate cytidylyltransferase: CMAS (131202241).
(6) CMP-N-acetylneuraminate <=> CMP-N-glycoloylneuraminate. Reaction R01115. No gene is listed for this step.

Thyroid hormone biosynthesis, tyrosine => triiodothyronine/thyroxine (module M00043, complete in this genome)
(1) L-Tyrosine <=> 3-Iodo-L-tyrosine. Hydroiodic acid + 3-Iodo-L-tyrosine <=> Iodine + L-Tyrosine (R03539, EC 1.11.1.8). Catalysed by thyroid peroxidase: TPO (131195643).
(2) 3-Iodo-L-tyrosine <=> 3,5-Diiodo-L-tyrosine. Hydroiodic acid + 3,5-Diiodo-L-tyrosine <=> 3-Iodo-L-tyrosine + Iodine (R03973, EC 1.11.1.8). Catalysed by thyroid peroxidase: TPO.
(3) 3,5-Diiodo-L-tyrosine <=> Triiodothyronine. 3-Iodo-L-tyrosine + 3,5-Diiodo-L-tyrosine + Hydrogen peroxide <=> Triiodothyronine + Dehydroalanine + 2 H2O (R03953, EC 1.11.1.8). Catalysed by thyroid peroxidase: TPO.
(4) From the product of step 2: 3,5-Diiodo-L-tyrosine <=> Thyroxine. 2 3,5-Diiodo-L-tyrosine + Hydrogen peroxide <=> Thyroxine + Dehydroalanine + 2 H2O (R03208, EC 1.11.1.8). Catalysed by thyroid peroxidase: TPO.

Methionine degradation (module M00035, complete in this genome)
(1) L-Methionine <=> S-Adenosyl-L-methionine. Reaction R00177 (MAT2B, MAT1A, MAT2A), as in step 1 of module M00034.
(2) S-Adenosyl-L-methionine <=> S-Adenosyl-L-homocysteine. S-Adenosyl-L-methionine + DNA cytosine <=> S-Adenosyl-L-homocysteine + 5-Methylcytosine in DNA (R04858, EC 2.1.1.37). Catalysed by DNA (cytosine-5)-methyltransferase 1: DNMT1 (131191904); DNA (cytosine-5)-methyltransferase 3: DNMT3A (131188972).
(3) S-Adenosyl-L-homocysteine <=> L-Homocysteine. S-Adenosyl-L-homocysteine + H2O <=> Adenosine + L-Homocysteine (R00192, EC 3.13.2.1). Catalysed by adenosylhomocysteinase: AHCYL1 (131194297), AHCY (131194946), AHCYL2 (131201848).
(4) L-Serine + L-Homocysteine <=> L-Cystathionine. L-Serine + L-Homocysteine <=> L-Cystathionine + H2O (R01290, EC 4.2.1.22). Catalysed by cystathionine beta-synthase: 131199606, 131199649.

Adenine ribonucleotide biosynthesis, IMP => ADP,ATP (module M00049, complete in this genome)
(1) IMP <=> N6-(1,2-Dicarboxyethyl)-AMP. GTP + IMP + L-Aspartate <=> GDP + Orthophosphate + N6-(1,2-Dicarboxyethyl)-AMP (R01135, EC 6.3.4.4). Catalysed by adenylosuccinate synthase: 131186850, ADSS1 (131187976), ADSS2 (131189287).
(2) N6-(1,2-Dicarboxyethyl)-AMP <=> AMP. N6-(1,2-Dicarboxyethyl)-AMP <=> Fumarate + AMP (R01083, EC 4.3.2.2). Catalysed by adenylosuccinate lyase: ADSL.
(3) AMP => ADP. ATP + AMP <=> 2 ADP (R00127, EC 2.7.4.3). Catalysed by adenylate kinase: AK1 (131186125), AK8 (131186187), AK7 (131187889), 131193543, AK4 (131194026), AK5 (131195330), 131201983, AK2 (131204461); adenylate kinase: AK6 (131191096); adenylate/nucleoside-diphosphate kinase: AK9. Alternatively: Nucleoside triphosphate + AMP <=> NDP + ADP (R00333, EC 2.7.4.10). Catalysed by nucleoside-triphosphate--adenylate kinase: AK3 (131190853).
(4) ADP <=> ATP. ATP + NDP <=> ADP + Nucleoside triphosphate (R00331, EC 2.7.4.6). Catalysed by nucleoside-diphosphate kinase: NME3, NME4, 131193645, NME6; adenylate/nucleoside-diphosphate kinase: AK9.

Inositol phosphate metabolism, PI=> PIP2 => Ins(1,4,5)P3 => Ins(1,3,4,5)P4 (module M00130, complete in this genome)
(1) 1-Phosphatidyl-D-myo-inositol <=> 1-Phosphatidyl-1D-myo-inositol 4-phosphate. ATP + 1-Phosphatidyl-D-myo-inositol <=> ADP + 1-Phosphatidyl-1D-myo-inositol 4-phosphate (R03361, EC 2.7.1.67). Catalysed by phosphatidylinositol 4-kinase A: PI4KA (131185544); phosphatidylinositol 4-kinase type 2: PI4K2A (131200354), PI4K2B (131203236); phosphatidylinositol 4-kinase B: PI4KB (131186422).
(2) 1-Phosphatidyl-1D-myo-inositol 4-phosphate <=> 1-Phosphatidyl-D-myo-inositol 4,5-bisphosphate. ATP + 1-Phosphatidyl-1D-myo-inositol 4-phosphate <=> ADP + 1-Phosphatidyl-D-myo-inositol 4,5-bisphosphate (R03469, EC 2.7.1.68). Catalysed by 1-phosphatidylinositol-4-phosphate 5-kinase: 131186790, PIP5K1C (131188306), PIP5K1B (131191073); phosphatidylinositol-4-phosphate 5-kinase-like protein 1: PIP5KL1 (131186098).
(3) 1-Phosphatidyl-D-myo-inositol 4,5-bisphosphate <=> D-myo-Inositol 1,4,5-trisphosphate. 1-Phosphatidyl-D-myo-inositol 4,5-bisphosphate + H2O <=> D-myo-Inositol 1,4,5-trisphosphate + 1,2-Diacyl-sn-glycerol (R03435, EC 3.1.4.11). Catalysed by phosphatidylinositol phospholipase C, gamma-1: PLCG1 (131195068), 131196239; phosphatidylinositol phospholipase C, delta: PLCD3 (131196630), PLCD1 (131198537); phosphatidylinositol phospholipase C, beta: PLCB3 (131186410), PLCB2 (131187650), PLCB1 (131197358), PLCB4 (131197364); phosphatidylinositol phospholipase C, gamma-2: PLCG2 (131184325); phosphatidylinositol phospholipase C, epsilon: PLCE1 (131201480); phosphatidylinositol phospholipase C, zeta: 131202585, 131202586; phosphatidylinositol phospholipase C, eta: PLCH2 (131186988), PLCH1 (131201399).
(4) D-myo-Inositol 1,4,5-trisphosphate <=> 1D-myo-Inositol 1,3,4,5-tetrakisphosphate. ATP + D-myo-Inositol 1,4,5-trisphosphate <=> ADP + 1D-myo-Inositol 1,3,4,5-tetrakisphosphate (R03433, EC 2.7.1.127). Catalysed by 1D-myo-inositol-triphosphate 3-kinase: ITPKA (131187613), ITPKB (131188497), ITPKC (131204396).

Inositol phosphate metabolism, Ins(1,3,4,5)P4 => Ins(1,3,4)P3 => myo-inositol (module M00131, complete in this genome)
(1) 1D-myo-Inositol 1,3,4,5-tetrakisphosphate <=> 1D-myo-Inositol 1,3,4-trisphosphate. 1D-myo-Inositol 1,3,4,5-tetrakisphosphate + H2O <=> 1D-myo-Inositol 1,3,4-trisphosphate + Orthophosphate (R03430, EC 3.1.3.56). Catalysed by inositol polyphosphate 5-phosphatase INPP5A: INPP5A (131200477); inositol polyphosphate 5-phosphatase INPP5J/K: INPP5J (131185503), INPP5K (131188555).
(2) 1D-myo-Inositol 1,3,4-trisphosphate <=> D-myo-Inositol 3,4-bisphosphate. 1D-myo-Inositol 1,3,4-trisphosphate + H2O <=> D-myo-Inositol 3,4-bisphosphate + Orthophosphate (R03427, EC 3.1.3.57). Catalysed by inositol polyphosphate 1-phosphatase: INPP1 (131191313).
(3) D-myo-Inositol 3,4-bisphosphate <=> 1D-myo-Inositol 3-phosphate. D-myo-Inositol 3,4-bisphosphate + H2O <=> 1D-myo-Inositol 3-phosphate + Orthophosphate (R04372, EC 3.1.3.66). Catalysed by inositol polyphosphate-4-phosphatase: INPP4A (131200070), INPP4B (131202910).
(4) 1D-myo-Inositol 3-phosphate <=> myo-Inositol. 1D-myo-Inositol 3-phosphate + H2O <=> myo-Inositol + Orthophosphate (R01187, EC 3.1.3.25). Catalysed by myo-inositol-1(or 4)-monophosphatase: IMPA1 (131194899), IMPA2 (131195316).

Glycosaminoglycan biosynthesis, linkage tetrasaccharide (module M00057, complete in this genome)
(1) [Protein]-L-serine <=> (Xyl)1 (Ser)1. UDP-D-xylose + [Protein]-L-serine <=> UDP + G00154 (R05925, EC 2.4.2.26). Catalysed by protein xylosyltransferase: XYLT1 (131184951), XYLT2 (131192320).
(2) (Xyl)1 (Ser)1 <=> (Gal)1 (Xyl)1 (Ser)1. UDP-D-galactose + G00154 <=> UDP + G00155 (R05926, EC 2.4.1.133). Catalysed by xylosylprotein 4-beta-galactosyltransferase: B4GALT7 (131189709).
(3) (Gal)1 (Xyl)1 (Ser)1 <=> (Gal)2 (Xyl)1 (Ser)1. UDP-D-galactose + G00155 <=> UDP + G00156 (R05927, EC 2.4.1.134). Catalysed by galactosylxylosylprotein 3-beta-galactosyltransferase: B3GALT6 (131187139).
(4) (Gal)2 (Xyl)1 (Ser)1 <=> (Gal)2 (GlcA)1 (Xyl)1 (Ser)1. UDP-D-glucuronate + G00156 <=> UDP + G00157 (R05928, EC 2.4.1.135). Catalysed by galactosylgalactosylxylosylprotein 3-beta-glucuronosyltransferase 3: B3GAT3 (131186408).

Melatonin biosynthesis, animals, tryptophan => serotonin => melatonin (module M00037, complete in this genome)
(1) L-Tryptophan <=> 5-Hydroxy-L-tryptophan. Tetrahydrobiopterin + L-Tryptophan + Oxygen <=> 5-Hydroxy-L-tryptophan + Dihydrobiopterin + H2O (R01814, EC 1.14.16.4). Catalysed by tryptophan 5-monooxygenase: TPH1 (131189079), TPH2 (131202686).
(2) 5-Hydroxy-L-tryptophan <=> Serotonin. 5-Hydroxy-L-tryptophan <=> Serotonin + CO2 (R02701, EC 4.1.1.28). Catalysed by aromatic-L-amino-acid/L-tryptophan decarboxylase: DDC.
(3) Serotonin <=> N-Acetylserotonin. Acetyl-CoA + Serotonin <=> CoA + N-Acetylserotonin (R02911, EC 2.3.1.87). Catalysed by arylalkylamine N-acetyltransferase: AANAT (131191119).
(4) N-Acetylserotonin <=> Melatonin. S-Adenosyl-L-methionine + N-Acetylserotonin <=> S-Adenosyl-L-homocysteine + Melatonin (R03130, EC 2.1.1.4). Catalysed by acetylserotonin O-methyltransferase: 131199692, 131199693, 131199695, 131199723, 131199962, 131199963, 131199964, 131200088, ASMT (131200125).

Histidine degradation, histidine => N-formiminoglutamate => glutamate (module M00045, complete in this genome)
(1) L-Histidine <=> Urocanate. L-Histidine <=> Urocanate + Ammonia (R01168, EC 4.3.1.3). Catalysed by histidine ammonia-lyase: HAL (131202349).
(2) Urocanate <=> 4-Imidazolone-5-propanoate. 4-Imidazolone-5-propanoate <=> Urocanate + H2O (R02914, EC 4.2.1.49). Catalysed by urocanate hydratase: UROC1 (131190491).
(3) 4-Imidazolone-5-propanoate <=> N-Formimino-L-glutamate. 4-Imidazolone-5-propanoate + H2O <=> N-Formimino-L-glutamate (R02288, EC 3.5.2.7). Catalysed by imidazolonepropionase: AMDHD1 (131202348).
(4) N-Formimino-L-glutamate <=> N-Formyl-L-glutamate. Reaction R02286. No gene is listed for this step.
(5) N-Formyl-L-glutamate <=> L-Glutamate. Reaction R00525. No gene is listed for this step.
* Alternative to steps 4-5: N-Formimino-L-glutamate <=> L-Glutamate. 5-Formiminotetrahydrofolate + L-Glutamate <=> Tetrahydrofolate + N-Formimino-L-glutamate (R02287, EC 2.1.2.5). Catalysed by glutamate formiminotransferase / formiminotetrahydrofolate cyclodeaminase: FTCD (131189024).

Glycine cleavage system (module M00621, complete in this genome)
(1) Glycine + Lipoylprotein <=> [Protein]-S8-aminomethyldihydrolipoyllysine + CO2 (R03425, EC 1.4.4.2). Catalysed by glycine cleavage system P protein (glycine dehydrogenase): GLDC (131191649).
(2) [Protein]-S8-aminomethyldihydrolipoyllysine + Tetrahydrofolate <=> Dihydrolipoylprotein + 5,10-Methylenetetrahydrofolate + Ammonia (R04125, EC 2.1.2.10). Catalysed by glycine cleavage system T protein (aminomethyltransferase): AMT (131193011).
(3) Dihydrolipoylprotein <=> Lipoylprotein. Dihydrolipoylprotein + NAD+ <=> Lipoylprotein + NADH + H+ (R03815, EC 1.8.1.4). Catalysed by dihydrolipoyl dehydrogenase: DLD.
(4) From the substrate of step 2: Glycine + Tetrahydrofolate <=> Ammonia + 5,10-Methylenetetrahydrofolate. Glycine + Tetrahydrofolate + NAD+ <=> 5,10-Methylenetetrahydrofolate + Ammonia + CO2 + NADH + H+ (R01221, EC 1.4.1.27). Catalysed by glycine cleavage system P protein (glycine dehydrogenase): GLDC; dihydrolipoyl dehydrogenase: DLD; glycine cleavage system T protein (aminomethyltransferase): AMT; glycine cleavage system H protein: GCSH (131184318).

Galactose degradation, Leloir pathway, galactose => alpha-D-glucose-1P (module M00632, complete in this genome)
(1) D-Galactose <=> alpha-D-Galactose (R10619, EC 5.1.3.3). Catalysed by aldose 1-epimerase: GALM (131189148).
(2) alpha-D-Galactose <=> alpha-D-Galactose 1-phosphate. ATP + alpha-D-Galactose <=> ADP + alpha-D-Galactose 1-phosphate (R01092, EC 2.7.1.6). Catalysed by galactokinase: GALK1 (131189935).
(3) alpha-D-Galactose 1-phosphate + UDP-glucose <=> UDP-alpha-D-galactose + D-Glucose 1-phosphate. UDP-glucose + alpha-D-Galactose 1-phosphate <=> D-Glucose 1-phosphate + UDP-alpha-D-galactose (R00955, EC 2.7.7.12). Catalysed by UDPglucose--hexose-1-phosphate uridylyltransferase: GALT (131192870).
(4) UDP-alpha-D-galactose <=> UDP-glucose. UDP-glucose <=> UDP-alpha-D-galactose (R00291, EC 5.1.3.2). Catalysed by UDP-glucose 4-epimerase: GALE (131204314).

Sulfoglycolipids biosynthesis, ceramide/1-alkyl-2-acylglycerol => sulfatide/seminolipid (module M00067, complete in this genome)
(1) N-Acylsphingosine <=> Galactosylceramide. UDP-alpha-D-galactose + N-Acylsphingosine <=> UDP + Galactosylceramide (R01500, EC 2.4.1.47). Catalysed by ceramide galactosyltransferase: UGT8 (131203332).
(2) Galactosylceramide <=> Sulfatide. 3'-Phosphoadenylyl sulfate + Galactosylceramide <=> Adenosine 3',5'-bisphosphate + Sulfatide (R04017, EC 2.8.2.11). Catalysed by galactosylceramide sulfotransferase: GAL3ST1 (131185508).
(3) New starting compound: 1-Alkyl-2-acylglycerol <=> Galactosyl-1-alkyl-2-acylglycerol. 1-Alkyl-2-acylglycerol + UDP-alpha-D-galactose <=> Galactosyl-1-alkyl-2-acylglycerol + UDP (R10804, EC 2.4.1.47). Catalysed by ceramide galactosyltransferase: UGT8.
(4) Galactosyl-1-alkyl-2-acylglycerol <=> Seminolipid. 3'-Phosphoadenylyl sulfate + Galactosyl-1-alkyl-2-acylglycerol <=> Adenosine 3',5'-bisphosphate + Seminolipid (R10805, EC 2.8.2.11). Catalysed by galactosylceramide sulfotransferase: GAL3ST1.
